One subsystem of SGB_006 (petemeng/metagenomics-best-practices), a genome-scale metabolic model of an organism or community that the file does not name: 14 reactions and 5 genes.

- H2O + ATP → Phosphate + H+ + ADP in the cytosol. ATP phosphohydrolase (protein-secreting) (EC 7.1.2.2), encoded by SGB_006__k141_19014_5 or SGB_006__k141_14579_5 or SGB_006__k141_47639_6.
- H2O [cytosol] + ATP [cytosol] + Amylotriose [extracellular space] → Phosphate [cytosol] + H+ [cytosol] + ADP [cytosol] + Amylotriose [cytosol]. ATP phosphohydrolase (disaccharide-importing) (EC 7.5.2.1), encoded by SGB_006__k141_14579_5 or SGB_006__k141_47639_6.
- Starch ⇌ Dextrin in the cytosol. alpha-amylase (EC 3.2.1.1), encoded by SGB_006__k141_43756_4.
- 6 H2O + Maltotridecaose-e0 → D-Glucose + 6 Maltose in the extracellular space. alpha or beta glcosidase (acting on maltotridecaose) (EC 3.2.1.1), encoded by SGB_006__k141_43756_4.
- H2O [cytosol] + ATP [cytosol] + Maltose [extracellular space] → Phosphate [cytosol] + H+ [cytosol] + Maltose [cytosol] + ADP [cytosol]. Maltose-ABC transport (EC 3.6.3.18, 3.6.3.19, 3.A.1.1.-), encoded by SGB_006__k141_14579_5 or SGB_006__k141_47639_6.
- 3 H2O + Maltooctaose-e0 → 4 Maltose in the extracellular space. alpha or beta glcosidase (acting on maltooctaose) (EC 3.2.1.1), encoded by SGB_006__k141_43756_4.
- 2 H2O + Maltohexaose-e0 → 3 Maltose in the extracellular space. alpha or beta glcosidase (acting on maltohexose) (EC 3.2.1.1), encoded by SGB_006__k141_43756_4.
- 5 H2O + Maltoundecaose-e0 → D-Glucose + 5 Maltose in the extracellular space. alpha or beta glcosidase (acting on maltoundecaose) (EC 3.2.1.1), encoded by SGB_006__k141_43756_4.
- 26 H2O + starch (n=27, 3xalpha1-6, 23xalpha1-4)-e0 → 27 D-Glucose in the extracellular space. gamma-amylase (exo, acting on n=27 starch) (EC 3.2.1.3), encoded by SGB_006__k141_12648_2.
- 12 H2O + Maltotridecaose-e0 → 13 D-Glucose in the extracellular space. gamma-amylase (exo, acting on maltotridecaose) (EC 3.2.1.3), encoded by SGB_006__k141_12648_2.
- 10 H2O + Maltoundecaose-e0 → 11 D-Glucose in the extracellular space. gamma-amylase (exo, acting on Maltoundecaose) (EC 3.2.1.3), encoded by SGB_006__k141_12648_2.
- 7 H2O + Maltooctaose-e0 → 8 D-Glucose in the extracellular space. gamma-amylase (exo, acting on Maltooctaose) (EC 3.2.1.3), encoded by SGB_006__k141_12648_2.
- 5 H2O + Maltohexaose-e0 → 6 D-Glucose in the extracellular space. gamma-amylase (exo, acting on Maltohexaose) (EC 3.2.1.3), encoded by SGB_006__k141_12648_2.
- 18 H2O + starch (n=19, 3xalpha1-6, 15xalpha1-4)-e0 → 19 D-Glucose in the extracellular space. gamma-amylase (exo, acting on n=19 starch) (EC 3.2.1.3), encoded by SGB_006__k141_12648_2.

Genes: SGB_006__k141_19014_5, SGB_006__k141_14579_5, SGB_006__k141_47639_6, SGB_006__k141_43756_4, SGB_006__k141_12648_2

Subsystem: EXC-STARCH-N27